Reactions with no subsystem in an organism or community that the file does not name (part 2 of 3)
Subsystem of GCA_010669225.1 (dienerlab/2026_strain_course), a genome-scale metabolic model of an organism or community that the file does not name. It holds 424 reactions and 92 genes.

131. Fructose transport via PEP:Pyr PTS (f6p generating) (periplasm) (rxn08535_c0)
   Phosphoenolpyruvate [cytosol] + D-Fructose [extracellular space] -> Pyruvate [cytosol] + D-fructose-6-phosphate [cytosol]
   Genes: CP048627_1_2318 or CP048627_1_277 or CP048627_1_278 or CP048627_1_512 or CP048627_1_74

132. D-galactonate transport via proton symport (periplasm) (rxn08578_c0)
   H+ [extracellular space] + D-Galactonate [extracellular space] <-> H+ [cytosol] + D-Galactonate [cytosol]
   Genes: CP048627_1_332

133. Mercury (Hg+2) ABC transporter (periplasm) (rxn08715_c0)
   H2O [cytosol] + ATP [cytosol] + Hg2+ [cytosol] -> Phosphate [cytosol] + H+ [cytosol] + ADP [cytosol] + Hg2+ [extracellular space]
   Genes: CP048627_1_1509 or CP048627_1_1670 or CP048627_1_255

134. L-idonate transport via proton symport, reversible (periplasm) (rxn08742_c0), EC 3.6.3.-
   H+ [extracellular space] + L-Idonate [extracellular space] <-> H+ [cytosol] + L-Idonate [cytosol]
   Genes: CP048627_1_2356

135. K(+)-importing ATPase (rxn08762_c0), EC 3.6.3.10, 3.6.3.12, 7.2.2.d
   H2O [cytosol] + ATP [cytosol] + K+ [extracellular space] -> Phosphate [cytosol] + H+ [cytosol] + ADP [cytosol] + K+ [cytosol]
   Genes: CP048627_1_2399

136. magnesium (Mg+2) transport in/out via proton antiport (periplasm) (rxn08921_c0)
   2 H+ [cytosol] + Mg [extracellular space] <-> 2 H+ [extracellular space] + Mg [cytosol]
   Genes: CP048627_1_437

137. Mg2+-importing ATPase (rxn08924_c0), EC 3.6.3.2, 7.2.2.m
   H2O [cytosol] + ATP [cytosol] + Mg [extracellular space] -> Phosphate [cytosol] + H+ [cytosol] + ADP [cytosol] + Mg [cytosol]
   Genes: CP048627_1_437

138. D-sorbitol transport via PEP:Pyr PTS (periplasm) (rxn09242_c0)
   Phosphoenolpyruvate [cytosol] + Sorbitol [extracellular space] -> Pyruvate [cytosol] + Sorbitol 6-phosphate [cytosol]
   Genes: CP048627_1_735 or CP048627_1_736

139. sucrose transport in via proton symport (rxn09658_c0)
   H+ [extracellular space] + Sucrose [extracellular space] <-> H+ [cytosol] + Sucrose [cytosol]
   Genes: CP048627_1_1165 or CP048627_1_2137

140. sucrose:phosphate alpha-D-glucosyltransferase (rxn00577_c0), EC 2.4.1.7
   Phosphate + Sucrose -> Glucose-1-phosphate + D-Fructose  (cytosol)

141. maltose transport in via proton symport (rxn09673_c0)
   H+ [extracellular space] + Maltose [extracellular space] <-> H+ [cytosol] + Maltose [cytosol]
   Genes: CP048627_1_1165 or CP048627_1_2137

142. Lead (Pb+2) ABC transporter (rxn10344_c0)
   H2O [cytosol] + ATP [cytosol] + Pb [cytosol] -> Phosphate [cytosol] + H+ [cytosol] + ADP [cytosol] + Pb [extracellular space]
   Genes: CP048627_1_1509 or CP048627_1_1670 or CP048627_1_255

143. H+/K+ gastric/non-gastric P-ATPase and ABC ATPase (rxn10558_c0)
   H2O [cytosol] + ATP [cytosol] + K+ [extracellular space] -> Phosphate [cytosol] + ADP [cytosol] + H+ [extracellular space] + K+ [cytosol]
   Genes: CP048627_1_2399

144. Na+/K+-exchanging ATPase (rxn10578_c0)
   H2O [cytosol] + ATP [cytosol] + Na+ [cytosol] + K+ [extracellular space] -> Phosphate [cytosol] + H+ [cytosol] + ADP [cytosol] + Na+ [extracellular space] + K+ [cytosol]
   Genes: CP048627_1_2399

145. potassium sodium antiporter (rxn10820_c0)
   Na+ [extracellular space] + K+ [cytosol] <-> Na+ [cytosol] + K+ [extracellular space]
   Genes: CP048627_1_225 or CP048627_1_443

146. ATP phosphohydrolase (polar-amino-acid-importing) (rxn10862_c0), EC 3.6.3.21
   H2O [cytosol] + ATP [cytosol] + Glycine [extracellular space] -> Phosphate [cytosol] + H+ [cytosol] + ADP [cytosol] + Glycine [cytosol]
   Genes: CP048627_1_1669 or CP048627_1_1986

147. ATP phosphohydrolase (polar-amino-acid-importing) (rxn10883_c0), EC 3.6.3.21
   H2O [cytosol] + ATP [cytosol] + L-Serine [extracellular space] -> Phosphate [cytosol] + H+ [cytosol] + ADP [cytosol] + L-Serine [cytosol]
   Genes: CP048627_1_1989 or CP048627_1_1990 or CP048627_1_475

148. transport of fumarate [extraorganism-cytosol](secondary symport) (rxn12423_c0)
   H+ [extracellular space] + Fumarate [periplasm] <-> H+ [cytosol] + Fumarate [cytosol]
   Genes: CP048627_1_1414 or CP048627_1_1730 or CP048627_1_1868 or CP048627_1_1968 or CP048627_1_508

149. Transport of dicarboxylates, extracellular (rxn05561_c0), EC 2.A.56.-.-
   2 H+ [extracellular space] + Fumarate [extracellular space] <-> 2 H+ [cytosol] + Fumarate [cytosol]
   Genes: CP048627_1_1414 or CP048627_1_1730 or CP048627_1_1868 or CP048627_1_1968 or CP048627_1_508

150. FUMt3 (rxn10901_c0)
   Fumarate [cytosol] + H+ [extracellular space] -> H+ [cytosol] + Fumarate [extracellular space]
   Genes: CP048627_1_1414 or CP048627_1_1730 or CP048627_1_1868 or CP048627_1_1968 or CP048627_1_508

151. transport of benzoate [periplasm-cytosol](secondary symport) irreversible (rxn12435_c0)
   H+ [extracellular space] + Benzoate [extracellular space] <-> H+ [cytosol] + Benzoate [cytosol]
   Genes: CP048627_1_1414 or CP048627_1_1968

152. transport of l-tyrosine [extraorganism-cytosol](secondary symport) (rxn12459_c0)
   H+ [extracellular space] + L-Tyrosine [periplasm] <-> H+ [cytosol] + L-Tyrosine [cytosol]
   Genes: CP048627_1_1792 or CP048627_1_2022 or CP048627_1_2023 or CP048627_1_619

153. TYRt6 (rxn05301_c0), EC 2.A.3.1.-
   H+ [extracellular space] + L-Tyrosine [extracellular space] <-> H+ [cytosol] + L-Tyrosine [cytosol]
   Genes: CP048627_1_1792 or CP048627_1_2022 or CP048627_1_2023 or CP048627_1_619

154. L-tyrosine transport in via proton antiport (vacuolar) (rxn13411_c0)
   L-Tyrosine [cytosol] + H+ [extracellular space] -> H+ [cytosol] + L-Tyrosine [extracellular space]
   Genes: CP048627_1_1792 or CP048627_1_2022 or CP048627_1_2023 or CP048627_1_619

155. Glycerol transport via proton symport (rxn12529_c0)
   H+ [extracellular space] + Glycerol [extracellular space] -> H+ [cytosol] + Glycerol [cytosol]

156. stearoyl-cardiolipin synthase (rxn10336_c0)
   2 Phosphatidylglycerol dioctadecanoyl <-> Glycerol + Stearoylcardiolipin (B. subtilis)  (cytosol)

157. isoheptadecanoyl-cardiolipin synthase (rxn10337_c0)
   2 Diisoheptadecanoylphosphatidylglycerol <-> Glycerol + Isoheptadecanoylcardiolipin (B. subtilis)  (cytosol)

158. anteisoheptadecanoyl-cardiolipin synthase (rxn10338_c0)
   2 Dianteisoheptadecanoylphosphatidylglycerol <-> Glycerol + Anteisoheptadecanoylcardiolipin (B. subtilis)  (cytosol)

159. ATP:glycerol 3-phosphotransferase (rxn00615_c0), EC 2.7.1.30
   ATP + Glycerol -> H+ + ADP + Glycerol-3-phosphate  (cytosol)

160. Phosphatidylglycerol synthase (n-C18:0) (rxn09113_c0), EC 2.7.8.5
   Glycerol-3-phosphate + CDP-1,2-dioctadecanoylglycerol -> CMP + Phosphatidylglycerophosphate dioctadecanoyl  (cytosol)

161. phosphatidylglycerol phosphate phosphatase (n-C18:0) (rxn09106_c0), EC 3.1.3.27
   H2O + Phosphatidylglycerophosphate dioctadecanoyl -> Phosphate + H+ + Phosphatidylglycerol dioctadecanoyl  (cytosol)

162. isoheptadecanoyl-glycerol-3-phosphate O-acyltransferase (rxn10205_c0), EC 2.3.1.15
   fa11coa + Glycerol-3-phosphate -> CoA + 1-isoheptadecanoyl-sn-glycerol 3-phosphate  (cytosol)

163. isoheptadecanoyl-1-acylglycerol-3-phosphate O-acyltransferase (rxn10214_c0), EC 2.3.1.51
   fa11coa + 1-isoheptadecanoyl-sn-glycerol 3-phosphate -> H+ + CoA + 1,2-diisoheptadecanoyl-sn-glycerol 3-phosphate  (cytosol)

164. isoheptadecanoyl-phosphatidate cytidylyltransferase (rxn10220_c0), EC 2.7.7.41
   CTP + 1,2-diisoheptadecanoyl-sn-glycerol 3-phosphate <-> PPi + H+ + CDP-1,2-diisoheptadecanoylglycerol  (cytosol)

165. isoheptadecanoyl-CDPdiacylglycerol:sn-glycerol-3-phosphate 3-phosphatidyltransferase (rxn10259_c0), EC 2.7.8.5
   Glycerol-3-phosphate + CDP-1,2-diisoheptadecanoylglycerol <-> CMP + Diisoheptadecanoylphosphatidylglycerophosphate  (cytosol)

166. isoheptadecanoyl-Phosphatidylglycerophosphate phosphohydrolase (rxn10265_c0), EC 3.1.3.27
   H2O + Diisoheptadecanoylphosphatidylglycerophosphate -> Phosphate + H+ + Diisoheptadecanoylphosphatidylglycerol  (cytosol)

167. anteisoheptadecanoyl-glycerol-3-phosphate O-acyltransferase (rxn10206_c0), EC 2.3.1.15
   fa12coa + Glycerol-3-phosphate -> CoA + 1-anteisoheptadecanoyl-sn-glycerol 3-phosphate  (cytosol)

168. anteisoheptadecanoyl-1-acylglycerol-3-phosphate O-acyltransferase (rxn10215_c0), EC 2.3.1.51
   fa12coa + 1-anteisoheptadecanoyl-sn-glycerol 3-phosphate -> H+ + CoA + 1,2-dianteisoheptadecanoyl-sn-glycerol 3-phosphate  (cytosol)

169. anteisoheptadecanoyl-phosphatidate cytidylyltransferase (rxn10221_c0), EC 2.7.7.41
   CTP + 1,2-dianteisoheptadecanoyl-sn-glycerol 3-phosphate <-> PPi + H+ + CDP-1,2-dianteisoheptadecanoylglycerol  (cytosol)

170. anteisoheptadecanoyl-CDPdiacylglycerol:sn-glycerol-3-phosphate 3-phosphatidyltransferase (rxn10260_c0), EC 2.7.8.5
   Glycerol-3-phosphate + CDP-1,2-dianteisoheptadecanoylglycerol <-> CMP + Dianteisoheptadecanoylphosphatidylglycerophosphate  (cytosol)

171. anteisoheptadecanoyl-Phosphatidylglycerophosphate phosphohydrolase (rxn10266_c0), EC 3.1.3.27
   H2O + Dianteisoheptadecanoylphosphatidylglycerophosphate -> Phosphate + H+ + Dianteisoheptadecanoylphosphatidylglycerol  (cytosol)

172. sn-glycerol-3-phosphate phosphohydrolase (rxn00610_c0), EC 3.1.3.21
   H2O + Glycerol-3-phosphate -> Phosphate + Glycerol  (cytosol)

173. 1-acylglycerol acylhydrolase (rxn00983_c0), EC 3.1.1.23, 3.1.1.79
   H2O + Glyceride <-> H+ + Glycerol + Carboxylic acid  (cytosol)

174. myristoyl-glycerol-3-phosphate O-acyltransferase (rxn10203_c0), EC 2.3.1.15
   Myristoyl-CoA + Glycerol-3-phosphate -> CoA + 1-tetradecanoyl-sn-glycerol 3-phosphate  (cytosol)

175. glycerol-3-phosphate transport in via proton symport (rxn05578_c0)
   H+ [extracellular space] + Glycerol-3-phosphate [extracellular space] <-> H+ [cytosol] + Glycerol-3-phosphate [cytosol]

176. Xylitol transport via proton symport (rxn12532_c0)
   H+ [extracellular space] + Xylitol [extracellular space] <-> H+ [cytosol] + Xylitol [cytosol]
   Genes: CP048627_1_2298 or CP048627_1_2349

177. Itaconate transport via proton symport (rxn12562_c0)
   2 H+ [extracellular space] + Itaconate [extracellular space] <-> 2 H+ [cytosol] + Itaconate [cytosol]
   Genes: CP048627_1_1414 or CP048627_1_1968

178. D-Arabinose transport via proton symport (rxn12574_c0)
   H+ [extracellular space] + D-Arabinose [extracellular space] <-> H+ [cytosol] + D-Arabinose [cytosol]
   Genes: CP048627_1_1730 or CP048627_1_2349

179. Mannitol transport via proton symport (rxn12587_c0)
   H+ [extracellular space] + D-Mannitol [extracellular space] <-> H+ [cytosol] + D-Mannitol [cytosol]
   Genes: CP048627_1_2298 or CP048627_1_2349

180. Cellobiose transport via proton symport (rxn12598_c0)
   H+ [extracellular space] + CELB [extracellular space] <-> H+ [cytosol] + CELB [cytosol]
   Genes: CP048627_1_1416

181. Oxalate transport via proton symport (rxn12615_c0)
   2 H+ [extracellular space] + Oxalate [extracellular space] <-> 2 H+ [cytosol] + Oxalate [cytosol]
   Genes: CP048627_1_543

182. oxalate formate antiporter (rxn27362_c0)
   Formate [cytosol] + H+ [extracellular space] + Oxalate [extracellular space] <-> H+ [cytosol] + Oxalate [cytosol] + Formate [extracellular space]
   Genes: CP048627_1_543

183. formate transport in via proton symport (rxn05559_c0)
   H+ [extracellular space] + Formate [extracellular space] <-> H+ [cytosol] + Formate [cytosol]
   Genes: CP048627_1_543

184. formate transport out via proton antiport (rxn10860_c0)
   Formate [cytosol] + H+ [extracellular space] -> H+ [cytosol] + Formate [extracellular space]
   Genes: CP048627_1_543

185. NAD transport, nuclear through pores (rxn13361_c0)
   NAD [extracellular space] <-> NAD [cytosol]
   Genes: CP048627_1_2400

186. NADH-Ubiquinone Oxidoreductase (Na+ translocating) (rxn13753_c0)
   H+ [cytosol] + NADH [cytosol] + 2 Na+ [cytosol] + Ubiquinone-8 [cytosol] -> NAD [cytosol] + 2 Na+ [extracellular space] + Ubiquinol-8 [cytosol]
   Genes: CP048627_1_114 or CP048627_1_1282 or CP048627_1_1414 or CP048627_1_2218 or CP048627_1_2223 or CP048627_1_225 or CP048627_1_2369 or CP048627_1_303 or CP048627_1_443 or CP048627_1_706 or CP048627_1_89

187. D-mannose transport via ABC system (rxn13849_c0)
   H2O [cytosol] + ATP [cytosol] + D-Mannose [extracellular space] -> Phosphate [cytosol] + H+ [cytosol] + ADP [cytosol] + D-Mannose [cytosol]
   Genes: CP048627_1_1230 or CP048627_1_830 or CP048627_1_831

188. TRANS-RXNAVI-26716.ce (rxn29736_c0)
   GTP [cytosol] + H+ [extracellular space] -> H+ [cytosol] + GTP [extracellular space]
   Genes: CP048627_1_2400

189. Deoxycholate transporter (rxn43262_c0)
   H+ [cytosol] + Deoxycholate [cytosol] <-> H+ [extracellular space] + Deoxycholate [extracellular space]
   Genes: CP048627_1_2154 or CP048627_1_2369

190. folate ABC transporter (rxn90019_c0)
   H2O [cytosol] + ATP [cytosol] + Folate [extracellular space] -> Phosphate [cytosol] + H+ [cytosol] + ADP [cytosol] + Folate [cytosol]
   Genes: CP048627_1_394 or CP048627_1_395

191. putative sulfoquinovose transporter (rxn90101_c0)
   H+ [extracellular space] + 6-deoxy-6-sulfo-D-glucopyranose [extracellular space] <-> H+ [cytosol] + 6-deoxy-6-sulfo-D-glucopyranose [cytosol]
   Genes: CP048627_1_1416

192. H2Ot5 (rxn05319_c0)
   H2O [extracellular space] <-> H2O [cytosol]

193. CO2 transporter via diffusion (rxn05467_c0)
   CO2 [extracellular space] <-> CO2 [cytosol]

194. O2 transport via diffusion (rxn05468_c0)
   O2 [extracellular space] <-> O2 [cytosol]

195. 5-Methylthio-D-ribose transport in/out via proton symport (rxn05481_c0)
   H+ [extracellular space] + 5-Methylthio-D-ribose [extracellular space] <-> H+ [cytosol] + 5-Methylthio-D-ribose [cytosol]

196. Methylthioadenosine methylthioribohydrolase (rxn01021_c0), EC 3.2.2.9
   H2O + 5-Methylthioadenosine <-> Adenine + 5-Methylthio-D-ribose  (cytosol)

197. (R)-Propane-1,2-diol transport via diffusion (extracellular to periplasm) (rxn07919_c0)
   (R)-1,2-Propanediol [cytosol] <-> (R)-1,2-Propanediol [extracellular space]

198. (S)-Propane-1,2-diol transport via diffusion (extracellular to periplasm) (rxn07921_c0)
   1,2-Propanediol [cytosol] <-> 1,2-Propanediol [extracellular space]

199. Cyanide transport via diffusion (extracellular to periplasm) (rxn08276_c0)
   HCN [cytosol] <-> HCN [extracellular space]

200. Dimethyl sulfoxide transport via diffusion (extracellular to periplasm) (rxn08358_c0)
   DMSO [cytosol] <-> DMSO [extracellular space]

201. Dimethyl sulfide transport via diffusion (extracellular to periplasm) (rxn08359_c0)
   Methyl sulfide [cytosol] <-> Methyl sulfide [extracellular space]

202. ethanol transport via diffusion (extracellular to periplasm) (rxn08428_c0)
   Ethanol [cytosol] <-> Ethanol [extracellular space]

203. Glyceraldehyde transport via diffusion (extracellular to periplasm) (rxn08635_c0)
   D-Glyceraldehyde [cytosol] <-> D-Glyceraldehyde [extracellular space]

204. hydrogen peroxide transport via diffusion (external) (rxn08685_c0)
   H2O2 [cytosol] <-> H2O2 [extracellular space]

205. h2s transport (periplasm) (rxn08689_c0)
   H+ [cytosol] + H2S [cytosol] <-> H+ [extracellular space] + H2S [extracellular space]

206. hydrogen transport via diffusion (extracellular to periplasm) (rxn08691_c0)
   H2 [cytosol] <-> H2 [extracellular space]

207. Indole transport via diffusion (extracellular to periplasm) (rxn08751_c0)
   indol [cytosol] <-> indol [extracellular space]

208. molybdate transport via diffusion (extracellular to periplasm) (rxn08956_c0)
   Molybdate [cytosol] <-> Molybdate [extracellular space]

209. nitrious oxide transport via diffusion (extracellular to periplasm) (rxn08966_c0)
   Nitrous oxide [cytosol] <-> Nitrous oxide [extracellular space]

210. nitric oxide transport via diffusion (extracellular to periplasm) (rxn09008_c0)
   NO [cytosol] <-> NO [extracellular space]

211. propanal transport via diffusion (extracellular to periplasm) (rxn09169_c0)
   Propanal [cytosol] <-> Propanal [extracellular space]

212. Trimethylamine N-oxide transport via diffusion (extracellular to periplasm) (rxn09317_c0)
   (CH3)3NO [cytosol] <-> (CH3)3NO [extracellular space]

213. Methanethiol Transport (rxn10470_c0)
   MTTL [extracellular space] <-> MTTL [cytosol]

214. Methane Transport (rxn10471_c0)
   Methane [extracellular space] <-> Methane [cytosol]

215. CO transporter via diffusion (rxn10480_c0)
   H+ [extracellular space] + CO [cytosol] <-> H+ [cytosol] + CO [extracellular space]

216. Methanol diffusion (rxn10570_c0)
   Methanol [extracellular space] <-> Methanol [cytosol]

217. methanol:NAD+ oxidoreductase (rxn00430_c0), EC 1.1.1.244
   NAD + Methanol <-> H+ + NADH + Formaldehyde  (cytosol)

218. formaldehyde transport via diffusion (extracellular to periplasm) (rxn08461_c0)
   Formaldehyde [cytosol] <-> Formaldehyde [extracellular space]

219. Nitrogen exchange, diffusion (rxn10577_c0)
   N2 [extracellular space] <-> N2 [cytosol]

220. Ex16 (rxn31154_c0)
   hn [extracellular space] <-> hn [cytosol]

221. TrnRxn_cpd03662 (rxn39175_c0)
   n-Butanol [cytosol] <-> n-Butanol [extracellular space]

222. Acetone diffusion (rxn90022_c0)
   Acetone [cytosol] <-> Acetone [extracellular space]

223. rxn90023_c0
   1,3-Propanediol [cytosol] <-> 1,3-Propanediol [extracellular space]

224. skatole diffusion (rxn90147_c0)
   Skatole [extracellular space] <-> Skatole [cytosol]

225. ATP:NAD+ 2'-phosphotransferase (rxn00077_c0), EC 2.7.1.23
   ATP + NAD -> H+ + ADP + NADP  (cytosol)

226. 4-methyl-2-oxopentanoate:NAD+ oxidoreductase (CoA-mehtylpropanoylating) (rxn01207_c0), EC 1.2.1.25
   NAD + CoA + 4MOP -> CO2 + NADH + Isovaleryl-CoA  (cytosol)

227. b-ketoacyl synthetase (Iso-C17:0) (rxn05275_c0)
   17 H+ + 6 Malonyl-CoA + 12 NADPH + Isovaleryl-CoA -> 5 H2O + 6 CO2 + 7 CoA + 12 NADP + fa11  (cytosol)

228. Guanine aminohydrolase (rxn01225_c0), EC 3.5.4.3
   H2O + H+ + Guanine -> NH3 + XAN  (cytosol)

229. ATP:dTMP phosphotransferase (rxn01513_c0), EC 2.7.4.13, 2.7.4.12
   H+ + ATP + dTMP <-> ADP + dTDP  (cytosol)

230. dTDP-4-dehydro-6-deoxy-D-glucose 3,5-epimerase (rxn02000_c0), EC 5.1.3.13
   dTDP-4-oxo-6-deoxy-D-glucose <-> dTDP-4-oxo-L-rhamnose  (cytosol)

231. dTDP-6-deoxy-L-mannose:NADP+ 4-oxidoreductase (rxn02003_c0), EC 1.1.1.133
   NADP + dTDP-rhamnose <-> H+ + NADPH + dTDP-4-oxo-L-rhamnose  (cytosol)

232. ATP:pantetheine-4'-phosphate adenylyltransferase (rxn02175_c0), EC 2.7.7.3
   ATP + Phosphopantetheine <-> PPi + Dephospho-CoA  (cytosol)

233. ATP:dephospho-CoA 3'-phosphotransferase (rxn00100_c0), EC 2.7.1.24
   ATP + Dephospho-CoA -> H+ + ADP + CoA  (cytosol)

234. (S)-3-methyl-2-oxopentanoate:NAD+ 2-oxidoreductase (CoA-methylbutanoylating) (rxn02269_c0), EC 1.2.1.25
   NAD + CoA + 3MOP -> CO2 + NADH + 2-Methylbutyryl-CoA  (cytosol)

235. b-ketoacyl synthetase (Anteiso-C17:0) (rxn05276_c0)
   17 H+ + 6 Malonyl-CoA + 12 NADPH + 2-Methylbutyryl-CoA -> 5 H2O + 6 CO2 + 7 CoA + 12 NADP + fa12  (cytosol)

236. alpha-ribazole 5-phosphate phosphatase (rxn03150_c0), EC 3.1.3.73
   H2O + alpha-Ribazole 5'-phosphate -> Phosphate + alpha-Ribazole  (cytosol)

237. D-glycero-beta-D-manno-heptose-7-phosphate aldose-ketose-isomerase (rxn03917_c0), EC 5.3.1.28
   Sedoheptulose7-phosphate <-> D-Glycero-D-manno-heptose7-phosphate  (cytosol)

238. ATP:D-glycero-beta-D-manno-heptose 7-phosphate 1-phosphotransferase (rxn03918_c0), EC 2.7.1.167
   ATP + D-Glycero-D-manno-heptose7-phosphate -> H+ + ADP + D-Glycero-D-manno-heptose1-7-bisphosphate  (cytosol)

239. D-glycero-beta-D-manno-heptose 1,7-bisphosphate 7-phosphohydrolase (rxn03919_c0), EC 3.1.3.82
   H2O + D-Glycero-D-manno-heptose1-7-bisphosphate -> Phosphate + D-Glycero-D-manno-heptose1-phosphate  (cytosol)

240. ATP:D-glycero-beta-D-manno-heptose 1-phosphate adenylyltransferase (rxn03916_c0), EC 2.7.7.70
   ATP + D-Glycero-D-manno-heptose1-phosphate <-> PPi + ADP-D-glycero-D-manno-heptose  (cytosol)

241. ADP-D-glycero-D-manno-heptose 6-epimerase (rxn03511_c0), EC 5.1.3.20
   ADP-D-glycero-D-manno-heptose <-> ADP-L-glycero-D-manno-heptose  (cytosol)

242. heptosyltransferase I (LPS core synthesis) (rxn08710_c0), EC 2.4.-.-
   ADP-L-glycero-D-manno-heptose + kdo2-lipid a -> ADP + heptosyl-kdo2-lipidA  (cytosol)

243. heptosyltransferase II (LPS core synthesis) (rxn08711_c0), EC 2.4.99.24
   ADP-L-glycero-D-manno-heptose + heptosyl-kdo2-lipidA <-> ADP + heptosyl-heptosyl-kdo2-lipidA  (cytosol)

244. LPS heptose kinase I (LPS core synthesis) (rxn08708_c0)
   ATP + heptosyl-heptosyl-kdo2-lipidA -> H+ + ADP + phospho-heptosyl-heptosyl-kdo2-lipidA  (cytosol)

245. heptosyltransferase III (LPS core synthesis) (rxn08712_c0)
   ADP-L-glycero-D-manno-heptose + phospho-heptosyl-heptosyl-kdo2-lipidA <-> ADP + heptosyl-phospho-heptosyl-heptosyl-kdo2-lipidA  (cytosol)

246. LPS heptose kinase II (LPS core synthesis) (rxn08709_c0)
   ATP + heptosyl-phospho-heptosyl-heptosyl-kdo2-lipidA -> H+ + ADP + phospho-heptosyl-phospho-heptosyl-heptosyl-kdo2-lipidA  (cytosol)

247. 3-deoxy-D-manno-octulosonic acid transferase III (LPS core biosynthesis) (rxn08954_c0)
   CMP-KDO + phospho-heptosyl-phospho-heptosyl-heptosyl-kdo2-lipidA -> H+ + CMP + kdo-phospho-heptosyl-phospho-heptosyl-heptosyl-kdo2-lipidA  (cytosol)

248. rhamnosyltransferase I (LPS core biosynthesis) (rxn09225_c0)
   4 H+ + dTDP-rhamnose + kdo-phospho-heptosyl-phospho-heptosyl-heptosyl-kdo2-lipidA -> dTDP + inner core oligosaccharide lipid A  (cytosol)

249. glucosyltransferase I (LPS core synthesis) (rxn08618_c0)
   UDP-glucose + inner core oligosaccharide lipid A -> 4 H+ + UDP + glucosyl-inner core oligosaccharide lipid A  (cytosol)

250. galactosyltransferase I (LPS core synthesis) (rxn08583_c0)
   UDP-glucose + glucosyl-inner core oligosaccharide lipid A <-> UDP + galactosyl-glucosyl-inner core oligosaccharide lipid A  (cytosol)

251. glucosyltransferase II (LPS core synthesis) (rxn08619_c0)
   UDP-glucose + galactosyl-glucosyl-inner core oligosaccharide lipid A <-> UDP + glucosyl-galactosyl-glucosyl-inner core oligosaccharide lipid A  (cytosol)

252. glucosyltransferase III (LPS core synthesis) (rxn08620_c0)
   UDP-glucose + glucosyl-galactosyl-glucosyl-inner core oligosaccharide lipid A <-> UDP + glucosyl-glucosyl-galactosyl-glucosyl-inner core oligosaccharide lipid A  (cytosol)

253. heptosyltransferase IV (LPS core synthesis) (rxn08713_c0)
   ADP-L-glycero-D-manno-heptose + glucosyl-glucosyl-galactosyl-glucosyl-inner core oligosaccharide lipid A <-> ADP + core oligosaccharide lipid A  (cytosol)

254. ATP phosphohydrolase (glycerol-3-phosphate-importing) (rxn05158_c0), EC 3.6.3.20, 7.6.2.j
   H2O [cytosol] + ATP [cytosol] + Glycerol-3-phosphate [extracellular space] -> Phosphate [cytosol] + H+ [cytosol] + ADP [cytosol] + Glycerol-3-phosphate [cytosol]

255. thiamine transport via ABC system (rxn05177_c0), EC 7.6.2.p
   H2O [cytosol] + ATP [cytosol] + Thiamin [extracellular space] -> Phosphate [cytosol] + H+ [cytosol] + ADP [cytosol] + Thiamin [cytosol]

256. ATP:thiamine diphosphotransferase (rxn00440_c0), EC 2.7.6.2
   ATP + Thiamin -> H+ + TPP + AMP  (cytosol)

257. Riboflavin permease (rxn05224_c0)
   Riboflavin [extracellular space] <-> Riboflavin [cytosol]

258. ADNt2r (rxn05318_c0)
   H+ [extracellular space] + Adenosine [extracellular space] <-> H+ [cytosol] + Adenosine [cytosol]

259. chorismate transport in/out via proton symport (rxn05519_c0)
   H+ [extracellular space] + Chorismate [extracellular space] <-> H+ [cytosol] + Chorismate [cytosol]

260. Chorismate hydroxymutase (rxn01258_c0), EC 5.4.4.2, 5.4.99.6
   Chorismate <-> Isochorismate  (cytosol)

261. menaquinone biosynthesis protein-related (rxn04675_c0), EC 2.5.1.64, 4.1.1.71, 4.1.3.-
   H+ + 2-Oxoglutarate + Isochorismate -> CO2 + Pyruvate + SHCHC  (cytosol)

262. (1R,6R)-6-hydroxy-2-succinylcyclohexa-2,4-diene-1-carboxylate hydrolyase (2-succinylbenzoate-forming) (rxn02832_c0), EC 4.2.1.113
   SHCHC -> H2O + Succinylbenzoate  (cytosol)

263. O-Succinylbenzoate:CoA ligase (AMP-forming) (rxn02831_c0), EC 6.2.1.26
   ATP + CoA + Succinylbenzoate -> PPi + H+ + AMP + Succinylbenzoyl-CoA  (cytosol)

264. O-Succinylbenzoyl-CoA 1,4-dihydroxy-2-naphthoate-lyase (rxn02898_c0), EC 4.1.3.36
   Succinylbenzoyl-CoA -> CoA + 1-4-Dihydroxy-2-naphthoate  (cytosol)

265. 1,4-dihydroxy-2-naphthoate octaprenyltransferase (rxn08333_c0), EC 2.5.1.74
   1-4-Dihydroxy-2-naphthoate + Farnesylfarnesylgeraniol -> PPi + CO2 + 2-Demethylmenaquinol 8  (cytosol)

266. S-adenosylmethione:2-demthylmenaquinole methyltransferase (menaquinone 8) (rxn08130_c0), EC 2.1.1.163
   S-Adenosyl-L-methionine + 2-Demethylmenaquinol 8 -> H+ + S-Adenosyl-homocysteine + Menaquinol 8  (cytosol)

267. Chorismate pyruvatemutase (rxn01256_c0), EC 5.4.99.5
   Chorismate -> Prephenate  (cytosol)

268. prephenate hydro-lyase (decarboxylating; phenylpyruvate-forming) (rxn01000_c0), EC 4.2.1.51
   H+ + Prephenate -> H2O + CO2 + Phenylpyruvate  (cytosol)

269. Prephenate:NAD+ oxidoreductase(decarboxylating) (rxn01268_c0), EC 1.3.1.12
   NAD + Prephenate -> CO2 + NADH + p-hydroxyphenylpyruvate  (cytosol)

270. (3R)-3-hydroxymyristoyl-[acyl-carrier protein]:UDP-3-O-[(3R)-3-hydroxymyristoyl]-alpha-D-glucosamine N-acetyltransferase (rxn06723_c0), EC 2.3.1.191
   UDP-3-O-(beta-hydroxymyristoyl)-D-glucosamine + HMA -> H+ + UDP-2,3-bis(3-hydroxytetradecanoyl)glucosamine + ACP  (cytosol)

271. UDP-2,3-bis[(3R)-3-hydroxymyristoyl]-alpha-D-glucosamine 2,3-bis[(3R)-3-hydroxymyristoyl]-beta-D-glucosaminyl 1-phosphate phosphohydrolase (rxn03130_c0), EC 3.6.1.54
   H2O + UDP-2,3-bis(3-hydroxytetradecanoyl)glucosamine -> 2 H+ + UMP + Lipid X  (cytosol)

272. Uridine 5'-monophosphate phosphohydrolase (rxn00708_c0), EC 3.1.3.5
   H2O + UMP -> Phosphate + Uridine  (cytosol)

273. (R)-3-Hydroxytetradecanoly-[acyl-carrier-protein]:UDP-N-acetyl-glucosamine 3-O-(3-hydroxytetradecanoyl)transferase (rxn06729_c0), EC 2.3.1.129
   UDP-N-acetylglucosamine + HMA -> UDP-3-O-(beta-hydroxymyristoyl)-N-acetylglucosamine + ACP  (cytosol)

274. Endotoxin Synthesis (lauroyl transferase) (rxn06865_c0), EC 2.3.1.241
   kdo2-lipid iva + Dodecanoyl-ACP -> ACP + Lauroyl-KDO2-lipid IV(A)  (cytosol)

275. Endotoxin Synthesis (myristoyl transferase) (rxn06848_c0), EC 2.3.1.-
   Myristoyl-ACP + Lauroyl-KDO2-lipid IV(A) -> ACP + kdo2-lipid a  (cytosol)

276. ATP phosphohydrolase (lipopolysaccharide-exporting) (rxn08787_c0), EC 7.5.2.5
   H2O [cytosol] + ATP [cytosol] + kdo2-lipid a [cytosol] -> Phosphate [cytosol] + H+ [cytosol] + ADP [cytosol] + kdo2-lipid a [extracellular space]

277. 1,2 diacylglycerol transport via flipping (periplasm to cytoplasm, n-C18:0) (rxn07917_c0)
   1,2-Diacyl-sn-glycerol dioctadecanoyl [extracellular space] <-> 1,2-Diacyl-sn-glycerol dioctadecanoyl [cytosol]

278. diacylglycerol kinase (n-C18:0) (rxn08299_c0), EC 2.7.1.107
   ATP + 1,2-Diacyl-sn-glycerol dioctadecanoyl -> ADP + 1,2-dioctadecanoyl-sn-glycerol 3-phosphate  (cytosol)

279. CDP-diacylglycerol synthetase (n-C18:0) (rxn08311_c0), EC 2.7.7.41
   CTP + 1,2-dioctadecanoyl-sn-glycerol 3-phosphate -> PPi + H+ + CDP-1,2-dioctadecanoylglycerol  (cytosol)

280. Chloride/proton antiport (rxn08233_c0)
   H+ [cytosol] + 2 Cl- [extracellular space] <-> H+ [extracellular space] + 2 Cl- [cytosol]

281. (2E,6E)-farnesyl-diphosphate:isopentenyl-diphosphate farnesyltranstransferase (adding 5 isopentenyl units) (rxn09037_c0), EC 2.5.1.90
   5 Isopentenyldiphosphate + Farnesyldiphosphate -> 5 PPi + 5 H+ + Farnesylfarnesylgeraniol  (cytosol)

282. Pantothenate sodium symporter (periplasm) (rxn09165_c0)
   Na+ [extracellular space] + PAN [extracellular space] <-> PAN [cytosol] + Na+ [cytosol]

283. trehalose transport in via proton symporter (rxn09655_c0)
   H+ [extracellular space] + TRHL [extracellular space] <-> H+ [cytosol] + TRHL [cytosol]